A KEGG organism pathway
Organism: Scandinavium goeteborgense (Prokaryotes > Bacteria > Enterobacteria > Scandinavium) (part 3 of 3)
The steps and any description are KEGG's general ones. This genome's genes are matched to them by orthology.

[Further reactions]
- L-Glutamate 5-semialdehyde <=> L-Glutamyl 5-phosphate. L-Glutamate 5-semialdehyde + Orthophosphate + NADP+ <=> L-Glutamyl 5-phosphate + NADPH + H+ (R03313, EC 1.2.1.41). Catalysed by glutamate-5-semialdehyde dehydrogenase: proA (A8O29_018305).
- N-Acetyl-L-glutamate 5-semialdehyde <=> N-Acetyl-L-glutamate 5-phosphate. N-Acetyl-L-glutamate 5-semialdehyde + Orthophosphate + NADP+ <=> N-Acetyl-L-glutamate 5-phosphate + NADPH + H+ (R03443, EC 1.2.1.38). Catalysed by N-acetyl-gamma-glutamyl-phosphate reductase: argC (A8O29_021975).
- L-Ornithine <=> Putrescine. L-Ornithine <=> Putrescine + CO2 (R00670, EC 4.1.1.17). Catalysed by ornithine decarboxylase: A8O29_004210.
- N-Methylputrescine <=> 1-Methylpyrrolinium. N-Methylputrescine + Oxygen + H+ <=> 1-Methylpyrrolinium + Hydrogen peroxide + Ammonia (R04027, EC 1.4.3.21). Catalysed by primary-amine oxidase: tynA.
- S-Adenosylmethioninamine + Putrescine <=> Spermidine. S-Adenosylmethioninamine + Putrescine <=> 5'-Methylthioadenosine + Spermidine (R01920, EC 2.5.1.16). Catalysed by spermidine synthase: speE (A8O29_018945).
- sn-Glycerol 3-phosphate <=> Glycerone phosphate. sn-Glycerol 3-phosphate + NAD+ <=> Glycerone phosphate + NADH + H+ (R00842, EC 1.1.1.94). Catalysed by glycerol-3-phosphate dehydrogenase (NAD(P)+): gpsA (A8O29_001200).
- sn-Glycerol 3-phosphate <=> Glycerone phosphate. sn-Glycerol 3-phosphate + NADP+ <=> Glycerone phosphate + NADPH + H+ (R00844, EC 1.1.1.94). Catalysed by glycerol-3-phosphate dehydrogenase (NAD(P)+): gpsA.
- sn-Glycerol 3-phosphate <=> Glycerone phosphate. sn-Glycerol 3-phosphate + FAD <=> Glycerone phosphate + FADH2 (R00848, EC 1.1.5.3). Catalysed by glycerol-3-phosphate dehydrogenase: glpD (A8O29_002090), glpA (A8O29_007230); glycerol-3-phosphate dehydrogenase subunit B: glpB (A8O29_007225); glycerol-3-phosphate dehydrogenase subunit C: glpC (A8O29_007220).
- sn-Glycerol 3-phosphate <=> 1-Acyl-sn-glycerol 3-phosphate. sn-Glycerol 3-phosphate + Acyl-CoA <=> 1-Acyl-sn-glycerol 3-phosphate + CoA (R00851, EC 2.3.1.15). Catalysed by glycerol-3-phosphate O-acyltransferase: plsB (A8O29_021095).
- sn-Glycerol 3-phosphate <=> 1-Acyl-sn-glycerol 3-phosphate. Acyl phosphate + sn-Glycerol 3-phosphate <=> 1-Acyl-sn-glycerol 3-phosphate + Orthophosphate (R12241, EC 2.3.1.275). Catalysed by acyl phosphate:glycerol-3-phosphate acyltransferase: plsY (A8O29_003885).
- D-Ribulose 5-phosphate <=> D-Xylulose 5-phosphate (R01529, EC 5.1.3.1). Catalysed by ribulose-phosphate 3-epimerase: rpe (A8O29_002275).
- 2-Polyprenyl-6-methoxyphenol <=> 2-Polyprenyl-6-methoxy-1,4-benzoquinone. 2-Polyprenyl-6-methoxyphenol + Oxygen <=> 2-Polyprenyl-6-methoxy-1,4-benzoquinone + H2O (R08773, EC 1.14.13.-). Catalysed by 2-octaprenyl-6-methoxyphenol hydroxylase: ubiH.
- 2-Polyprenyl-6-methoxy-1,4-benzoquinone <=> 2-Polyprenyl-3-methyl-6-methoxy-1,4-benzoquinone. 2-Polyprenyl-6-methoxy-1,4-benzoquinone + S-Adenosyl-L-methionine <=> 2-Polyprenyl-3-methyl-6-methoxy-1,4-benzoquinone + S-Adenosyl-L-homocysteine (R08774). Catalysed by demethylmenaquinone methyltransferase / 2-methoxy-6-polyprenyl-1,4-benzoquinol methylase: ubiE.
- 2-Polyprenyl-3-methyl-6-methoxy-1,4-benzoquinone <=> 2-Polyprenyl-3-methyl-5-hydroxy-6-methoxy-1,4-benzoquinone. 2-Polyprenyl-3-methyl-6-methoxy-1,4-benzoquinone + Reduced acceptor + Oxygen <=> 2-Polyprenyl-3-methyl-5-hydroxy-6-methoxy-1,4-benzoquinone + Acceptor + H2O (R08775, EC 1.14.13.-). Catalysed by 3-demethoxyubiquinol 3-hydroxylase: ubiF.
- D-Fructose 6-phosphate <=> D-Fructose 1,6-bisphosphate. ATP + D-Fructose 6-phosphate <=> ADP + D-Fructose 1,6-bisphosphate (R00756, EC 2.7.1.11). Catalysed by 6-phosphofructokinase 1: pfkA (A8O29_022060); 6-phosphofructokinase 2: pfkB (A8O29_010095).
- D-Fructose 1,6-bisphosphate <=> Glycerone phosphate + D-Glyceraldehyde 3-phosphate (R01068, EC 4.1.2.13). Catalysed by fructose-bisphosphate aldolase, class II: fbaA (A8O29_004375), A8O29_020905; fructose-bisphosphate aldolase, class I: fbaB (A8O29_007830).
- D-Glyceraldehyde 3-phosphate <=> Glycerone phosphate (R01015, EC 5.3.1.1). Catalysed by triosephosphate isomerase (TIM): tpiA (A8O29_000980).
- D-Glyceraldehyde 3-phosphate <=> 3-Phospho-D-glyceroyl phosphate. D-Glyceraldehyde 3-phosphate + Orthophosphate + NAD+ <=> 3-Phospho-D-glyceroyl phosphate + NADH + H+ (R01061, EC 1.2.1.12). Catalysed by glyceraldehyde 3-phosphate dehydrogenase (phosphorylating): gap (A8O29_009705), gap (A8O29_012225), gapA (A8O29_013770).
- D-Glyceraldehyde 3-phosphate + D-Fructose 6-phosphate <=> D-Erythrose 4-phosphate + D-Xylulose 5-phosphate. D-Fructose 6-phosphate + D-Glyceraldehyde 3-phosphate <=> D-Erythrose 4-phosphate + D-Xylulose 5-phosphate (R01067, EC 2.2.1.1). Catalysed by transketolase: tkt (A8O29_004360), tkt (A8O29_006480).
- D-Glyceraldehyde 3-phosphate + Sedoheptulose 7-phosphate <=> D-Xylulose 5-phosphate + D-Ribose 5-phosphate. Sedoheptulose 7-phosphate + D-Glyceraldehyde 3-phosphate <=> D-Ribose 5-phosphate + D-Xylulose 5-phosphate (R01641, EC 2.2.1.1). Catalysed by transketolase: tkt.
- D-Ribose 5-phosphate <=> 5-Phospho-alpha-D-ribose 1-diphosphate. ATP + D-Ribose 5-phosphate <=> AMP + 5-Phospho-alpha-D-ribose 1-diphosphate (R01049, EC 2.7.6.1). Catalysed by ribose-phosphate pyrophosphokinase: prs (A8O29_009840).
- D-Ribose 5-phosphate <=> D-Ribulose 5-phosphate (R01056, EC 5.3.1.6). Catalysed by ribose 5-phosphate isomerase A: rpiA (A8O29_004405).
- D-Glyceraldehyde 3-phosphate + Sedoheptulose 7-phosphate <=> D-Erythrose 4-phosphate + D-Fructose 6-phosphate. Sedoheptulose 7-phosphate + D-Glyceraldehyde 3-phosphate <=> D-Erythrose 4-phosphate + D-Fructose 6-phosphate (R08575, EC 2.2.1.2). Catalysed by transaldolase: tal (A8O29_006485), tal (A8O29_019505).
- D-Fructose 6-phosphate <=> D-Fructose 1,6-bisphosphate. D-Fructose 1,6-bisphosphate + H2O <=> D-Fructose 6-phosphate + Orthophosphate (R00762, EC 3.1.3.11). Catalysed by fructose-1,6-bisphosphatase II: glpX (A8O29_001000); fructose-1,6-bisphosphatase I: fbp (A8O29_020170).
- 2-Oxoadipate <=> Glutaryl-CoA. 2-Oxoadipate + CoA + NAD+ <=> Glutaryl-CoA + CO2 + NADH + H+ (R01933, EC 1.2.1.-). Catalysed by dihydrolipoyl dehydrogenase: lpdA; 2-oxoglutarate dehydrogenase E2 component (dihydrolipoamide succinyltransferase): odhB.
- Indole <=> L-Tryptophan. L-Serine + Indole <=> L-Tryptophan + H2O (R00674, EC 4.2.1.20). Catalysed by tryptophan synthase alpha chain: trpA; tryptophan synthase beta chain: trpB.
- S-Adenosyl-L-methionine <=> S-Adenosylmethioninamine. S-Adenosyl-L-methionine + H+ <=> S-Adenosylmethioninamine + CO2 (R00178, EC 4.1.1.50). Catalysed by S-adenosylmethionine decarboxylase: speD (A8O29_018950).
- Shikimate <=> 3-Dehydroshikimate. Shikimate + PQQ <=> 3-Dehydroshikimate + PQQH2 (R02415, EC 1.1.5.8). Catalysed by quinate dehydrogenase (quinone): A8O29_010775.
- L-Arginine <=> Agmatine. L-Arginine <=> Agmatine + CO2 (R00566, EC 4.1.1.19). Catalysed by arginine decarboxylase: adiA (A8O29_003805); arginine decarboxylase: speA (A8O29_004345).
- Agmatine <=> Putrescine. Agmatine + H2O <=> Putrescine + Urea (R01157, EC 3.5.3.11). Catalysed by agmatinase: speB (A8O29_004350).
- Prephenate <=> 3-(4-Hydroxyphenyl)pyruvate. Prephenate + NAD+ <=> 3-(4-Hydroxyphenyl)pyruvate + CO2 + NADH + H+ (R01728, EC 1.3.1.12). Catalysed by chorismate mutase / prephenate dehydrogenase: tyrA.
- Isocitrate <=> Oxalosuccinate. Isocitrate + NADP+ <=> Oxalosuccinate + NADPH + H+ (R01899, EC 1.1.1.42). Catalysed by isocitrate dehydrogenase: icd (A8O29_014005).
- Oxalosuccinate <=> 2-Oxoglutarate. Oxalosuccinate <=> 2-Oxoglutarate + CO2 (R00268, EC 1.1.1.42). Catalysed by isocitrate dehydrogenase: icd.
- (S)-Malate <=> Oxaloacetate. (S)-Malate + Quinone <=> Oxaloacetate + Hydroquinone (R00361, EC 1.1.5.4). Catalysed by malate dehydrogenase (quinone): mqo (A8O29_007320).
- (S)-Malate <=> Fumarate. (S)-Malate <=> Fumarate + H2O (R01082, EC 4.2.1.2). Catalysed by fumarate hydratase D: fumD (A8O29_010320); fumarate hydratase, class I: A8O29_010665, A8O29_016820; fumarate hydratase, class II: fumC (A8O29_010670).
- D-Glucose 1-phosphate <=> alpha-D-Glucose 6-phosphate (R00959, EC 5.4.2.2). Catalysed by phosphoglucomutase: pgm (A8O29_016145).
- alpha-D-Glucose 6-phosphate <=> beta-D-Glucose 6-phosphate (R02739, EC 5.1.3.15, 5.3.1.9). Catalysed by glucose-6-phosphate 1-epimerase: A8O29_013775; glucose-6-phosphate isomerase: pgi (A8O29_021170).
- beta-D-Glucose 6-phosphate <=> D-Glucono-1,5-lactone 6-phosphate. beta-D-Glucose 6-phosphate + NADP+ <=> D-Glucono-1,5-lactone 6-phosphate + NADPH + H+ (R02736, EC 1.1.1.363, 1.1.1.49). Catalysed by glucose-6-phosphate 1-dehydrogenase: zwf (A8O29_009240).
- D-Glucono-1,5-lactone 6-phosphate <=> 6-Phospho-D-gluconate. D-Glucono-1,5-lactone 6-phosphate + H2O <=> 6-Phospho-D-gluconate (R02035, EC 3.1.1.31). Catalysed by 6-phosphogluconolactonase: pgl (A8O29_015840), A8O29_020105.
- 6-Phospho-D-gluconate <=> D-Ribulose 5-phosphate. 6-Phospho-D-gluconate + NADP+ <=> D-Ribulose 5-phosphate + CO2 + NADPH + H+ (R01528, EC 1.1.1.44). Catalysed by 6-phosphogluconate dehydrogenase: gndA (A8O29_008160).
- 6-Phospho-D-gluconate <=> D-Ribulose 5-phosphate. 6-Phospho-D-gluconate + NAD+ <=> D-Ribulose 5-phosphate + CO2 + NADH + H+ (R10221, EC 1.1.1.343). Catalysed by 6-phosphogluconate dehydrogenase: gndA.
- beta-D-Glucose 6-phosphate <=> D-Glucono-1,5-lactone 6-phosphate. beta-D-Glucose 6-phosphate + NAD+ <=> D-Glucono-1,5-lactone 6-phosphate + NADH + H+ (R10907, EC 1.1.1.363). Catalysed by glucose-6-phosphate 1-dehydrogenase: zwf.
- alpha-D-Glucose 6-phosphate <=> beta-D-Fructose 6-phosphate (R02740, EC 5.3.1.9). Catalysed by glucose-6-phosphate isomerase: pgi.
- alpha-D-Glucose 6-phosphate <=> D-Fructose 6-phosphate (R13199, EC 5.3.1.9). Catalysed by glucose-6-phosphate isomerase: pgi.
- D-Glucose 1-phosphate <=> D-Glucose 6-phosphate (R08639, EC 5.4.2.2). Catalysed by phosphoglucomutase: pgm.
- D-Glucose 6-phosphate <=> D-Glucose. ATP + D-Glucose <=> ADP + D-Glucose 6-phosphate (R00299, EC 2.7.1.2). Catalysed by glucokinase: glk (A8O29_006735).
- D-Gluconic acid <=> 6-Phospho-D-gluconate. ATP + D-Gluconic acid <=> ADP + 6-Phospho-D-gluconate (R01737, EC 2.7.1.12). Catalysed by gluconokinase: gntK (A8O29_002045).
- D-Glucose <=> D-Glucono-1,5-lactone. D-Glucose + Ubiquinone <=> D-Glucono-1,5-lactone + Ubiquinol (R06620, EC 1.1.5.2). Catalysed by quinoprotein glucose dehydrogenase: A8O29_018930.
- D-Glucose 6-phosphate <=> D-Fructose 6-phosphate (R00771, EC 5.3.1.9). Catalysed by glucose-6-phosphate isomerase: pgi.
- 1D-myo-Inositol 3-phosphate <=> myo-Inositol. 1D-myo-Inositol 3-phosphate + H2O <=> myo-Inositol + Orthophosphate (R01187, EC 3.1.3.25). Catalysed by myo-inositol-1(or 4)-monophosphatase: suhB (A8O29_006115).
- Starch <=> D-Glucose 1-phosphate. Starch + Orthophosphate <=> Amylose + D-Glucose 1-phosphate (R02111, EC 2.4.1.1). Catalysed by glycogen phosphorylase: glgP (A8O29_002085), malP (A8O29_002115); 4-alpha-glucanotransferase: malQ (A8O29_002120).
- Starch <=> Maltose + Dextrin. Starch <=> Dextrin + Maltose (R02112, EC 3.2.1.1). Catalysed by alpha-amylase: A8O29_001350, amyA (A8O29_008580).
- Maltodextrin <=> Maltose. Maltodextrin + H2O <=> Maltose (R11262, EC 3.2.1.1). Catalysed by alpha-amylase: A8O29_001350, amyA.
- alpha,alpha-Trehalose <=> D-Glucose. alpha,alpha-Trehalose + H2O <=> 2 D-Glucose (R00010, EC 3.2.1.28). Catalysed by alpha,alpha-trehalase: treF (A8O29_001660), A8O29_009615.
- L-Homoserine <=> O-Succinyl-L-homoserine. Succinyl-CoA + L-Homoserine <=> CoA + O-Succinyl-L-homoserine (R01777, EC 2.3.1.46). Catalysed by homoserine O-succinyltransferase/O-acetyltransferase: metA (A8O29_021250).
- O-Succinyl-L-homoserine <=> Succinate + L-Cystathionine. O-Succinyl-L-homoserine + L-Cysteine <=> L-Cystathionine + Succinate (R03260, EC 2.5.1.48). Catalysed by cystathionine gamma-synthase: metB (A8O29_022005).
- Succinate <=> Succinyl-CoA. ATP + Succinate + CoA <=> ADP + Orthophosphate + Succinyl-CoA (R00405, EC 6.2.1.5). Catalysed by succinyl-CoA synthetase alpha subunit: sucD (A8O29_016035); succinyl-CoA synthetase beta subunit: sucC (A8O29_016040).
- Succinate <=> Fumarate. Quinone + Succinate <=> Hydroquinone + Fumarate (R02164, EC 1.3.5.1). Catalysed by succinate dehydrogenase flavoprotein subunit: sdhA (A8O29_016060); succinate dehydrogenase iron-sulfur subunit: A8O29_016055; succinate dehydrogenase cytochrome b subunit: sdhC (A8O29_016070); succinate dehydrogenase membrane anchor subunit: sdhD (A8O29_016065); succinate dehydrogenase flavoprotein subunit: frdA (A8O29_020555); succinate dehydrogenase iron-sulfur subunit: A8O29_020560; succinate dehydrogenase subunit C: frdC (A8O29_020565); succinate dehydrogenase subunit D: frdD (A8O29_020570).
- L-Threonine <=> Glycine. L-Threonine <=> Glycine + Acetaldehyde (R00751, EC 4.1.2.48). Catalysed by threonine aldolase: ltaE (A8O29_015195).
- L-Threonine <=> 2-Oxobutanoate. L-Threonine <=> 2-Oxobutanoate + Ammonia (R00996, EC 4.3.1.19). Catalysed by threonine dehydratase: tdcB, ilvA.
- Penicillin <=> 6-Aminopenicillanate. Penicillin + H2O <=> Carboxylate + 6-Aminopenicillanate (R02170, EC 3.5.1.11). Catalysed by penicillin G amidase: A8O29_020750.
- Fe-coproporphyrin III <=> Coproporphyrin III. Fe-coproporphyrin III + 2 H+ <=> Coproporphyrin III + Fe2+ (R11329, EC 4.99.1.9). Catalysed by protoporphyrin/coproporphyrin ferrochelatase: hemH.
- Aminofructose 6-phosphate <=> Iminoerythrose 4-phosphate. Aminofructose 6-phosphate + D-Ribose 5-phosphate <=> Iminoerythrose 4-phosphate + Sedoheptulose 7-phosphate (R06590, EC 2.2.1.1). Catalysed by transketolase: tkt.
- Cadaverine <=> 5-Aminopentanal. Cadaverine + H2O + Oxygen <=> 5-Aminopentanal + Ammonia + Hydrogen peroxide (R06740, EC 1.4.3.21). Catalysed by primary-amine oxidase: tynA.
- AMP <=> ADP. ATP + AMP <=> 2 ADP (R00127, EC 2.7.4.3). Catalysed by adenylate kinase: adk (A8O29_017500).
- IMP <=> 1-(5'-Phosphoribosyl)-5-formamido-4-imidazolecarboxamide. IMP + H2O <=> 1-(5'-Phosphoribosyl)-5-formamido-4-imidazolecarboxamide (R01127, EC 3.5.4.10). Catalysed by phosphoribosylaminoimidazolecarboxamide formyltransferase / IMP cyclohydrolase: purH (A8O29_021275).
- IMP <=> Xanthosine 5'-phosphate. IMP + NAD+ + H2O <=> Xanthosine 5'-phosphate + NADH + H+ (R01130, EC 1.1.1.205). Catalysed by IMP dehydrogenase: guaB (A8O29_006260).
- Xanthosine 5'-phosphate <=> Xanthine. Xanthosine 5'-phosphate + Diphosphate <=> Xanthine + 5-Phospho-alpha-D-ribose 1-diphosphate (R02142, EC 2.4.2.22, 2.4.2.8). Catalysed by hypoxanthine phosphoribosyltransferase: hpt (A8O29_018925); xanthine phosphoribosyltransferase: gpt (A8O29_018330).
- Xanthosine 5'-phosphate <=> Xanthosine. Xanthosine 5'-phosphate + H2O <=> Xanthosine + Orthophosphate (R02719, EC 3.1.3.5). Catalysed by 5'-nucleotidase: nagD (A8O29_016210); 5'/3'-nucleotidase: surE (A8O29_005080); 5'-nucleotidase / UDP-sugar diphosphatase: A8O29_017475.
- Xanthosine <=> Xanthine. Xanthosine + Orthophosphate <=> Xanthine + alpha-D-Ribose 1-phosphate (R02297, EC 2.4.2.1). Catalysed by purine-nucleoside phosphorylase: xapA (A8O29_019815); purine-nucleoside phosphorylase: deoD (A8O29_019620); purine/pyrimidine-nucleoside phosphorylase: ppnP (A8O29_018050).
- L-Asparagine <=> L-Aspartate. ATP + L-Aspartate + Ammonia <=> AMP + Diphosphate + L-Asparagine (R00483, EC 6.3.1.1). Catalysed by aspartate--ammonia ligase: asnA (A8O29_022410).
- L-Asparagine <=> L-Aspartate. L-Asparagine + H2O <=> L-Aspartate + Ammonia (R00485, EC 3.5.1.1). Catalysed by L-asparaginase: ansA (A8O29_013740); L-asparaginase / beta-aspartyl-peptidase: iaaA (A8O29_015440).
- Sulfate <=> Adenylyl sulfate. ATP + Sulfate <=> Diphosphate + Adenylyl sulfate (R00529, EC 2.7.7.4). Catalysed by sulfate adenylyltransferase subunit 1: cysN (A8O29_005045); sulfate adenylyltransferase subunit 2: cysD (A8O29_005040).
- L-Asparagine <=> L-Aspartate. ATP + L-Aspartate + L-Glutamine + H2O <=> AMP + Diphosphate + L-Asparagine + L-Glutamate (R00578, EC 6.3.5.4). Catalysed by asparagine synthase (glutamine-hydrolysing): asnB (A8O29_016215).
- N-Acetylornithine <=> L-Ornithine. N-Acetylornithine + H2O <=> Acetate + L-Ornithine (R00669, EC 3.5.1.16). Catalysed by acetylornithine deacetylase: argE (A8O29_021980).
- Ethanol <=> Acetaldehyde. Ethanol + NADP+ <=> Acetaldehyde + NADPH + H+ (R00746, EC 1.1.1.2). Catalysed by alcohol/geraniol dehydrogenase (NADP+): A8O29_019960; alcohol dehydrogenase (NADP+): A8O29_011710.
- Ethanol <=> Acetaldehyde. Ethanol + NAD+ <=> Acetaldehyde + NADH + H+ (R00754, EC 1.1.1.1). Catalysed by alcohol dehydrogenase: fucO (A8O29_022150); S-(hydroxymethyl)glutathione dehydrogenase / alcohol dehydrogenase: A8O29_010765; acetaldehyde dehydrogenase / alcohol dehydrogenase: adhE (A8O29_009995); alcohol dehydrogenase, propanol-preferring: adhP (A8O29_011730).
- 5-Phosphoribosylamine <=> 5-Phospho-alpha-D-ribose 1-diphosphate. 5-Phosphoribosylamine + Diphosphate + L-Glutamate <=> L-Glutamine + 5-Phospho-alpha-D-ribose 1-diphosphate + H2O (R01072, EC 2.4.2.14). Catalysed by amidophosphoribosyltransferase: purF (A8O29_006940).
- L-Leucine <=> 4-Methyl-2-oxopentanoate. L-Leucine + 2-Oxoglutarate <=> 4-Methyl-2-oxopentanoate + L-Glutamate (R01090, EC 2.6.1.42). Catalysed by branched-chain amino acid aminotransferase: A8O29_021860.
- alpha-D-Glucose <=> beta-D-Glucose (R01602, EC 5.1.3.3). Catalysed by aldose 1-epimerase: galM (A8O29_015895).
- beta-D-Glucose <=> beta-D-Glucose 6-phosphate. ATP + beta-D-Glucose <=> ADP + beta-D-Glucose 6-phosphate (R01600, EC 2.7.1.2). Catalysed by glucokinase: glk.
- Apo-[acyl-carrier protein] <=> Acyl-carrier protein. CoA + Apo-[acyl-carrier protein] <=> Adenosine 3',5'-bisphosphate + Acyl-carrier protein (R01625, EC 2.7.8.7). Catalysed by holo-[acyl-carrier protein] synthase: A8O29_006025; enterobactin synthetase component D / holo-[acyl-carrier protein] synthase: entD.
- alpha-D-Glucose <=> alpha-D-Glucose 6-phosphate. ATP + alpha-D-Glucose <=> ADP + alpha-D-Glucose 6-phosphate (R01786, EC 2.7.1.2). Catalysed by glucokinase: glk.
- (S)-3-Hydroxybutanoyl-CoA <=> Acetoacetyl-CoA. (S)-3-Hydroxybutanoyl-CoA + NAD+ <=> Acetoacetyl-CoA + NADH + H+ (R01975, EC 1.1.1.35). Catalysed by 3-hydroxyacyl-CoA dehydrogenase / enoyl-CoA hydratase / 3-hydroxybutyryl-CoA epimerase: fadJ (A8O29_006805); 3-hydroxyacyl-CoA dehydrogenase / enoyl-CoA hydratase / 3-hydroxybutyryl-CoA epimerase / enoyl-CoA isomerase: fadB (A8O29_021490).
- N-Acetylornithine <=> N-Acetyl-L-glutamate 5-semialdehyde. N-Acetylornithine + 2-Oxoglutarate <=> N-Acetyl-L-glutamate 5-semialdehyde + L-Glutamate (R02283, EC 2.6.1.11). Catalysed by acetylornithine/N-succinyldiaminopimelate aminotransferase: A8O29_002335.
- Prunasin <=> Mandelonitrile. Prunasin + H2O <=> Mandelonitrile + D-Glucose (R02558, EC 3.2.1.21). Catalysed by beta-glucosidase: bglX.
- Prunasin <=> Amygdalin. Prunasin + D-Glucose <=> Amygdalin + H2O (R02985, EC 3.2.1.21). Catalysed by beta-glucosidase: bglX.
- (S)-3-Hydroxybutanoyl-CoA <=> Crotonoyl-CoA. (S)-3-Hydroxybutanoyl-CoA <=> Crotonoyl-CoA + H2O (R03026, EC 4.2.1.17). Catalysed by enoyl-CoA hydratase: A8O29_012305; 3-hydroxyacyl-CoA dehydrogenase / enoyl-CoA hydratase / 3-hydroxybutyryl-CoA epimerase: fadJ; 3-hydroxyacyl-CoA dehydrogenase / enoyl-CoA hydratase / 3-hydroxybutyryl-CoA epimerase / enoyl-CoA isomerase: fadB.
- 5-Phosphoribosylamine <=> 5'-Phosphoribosylglycinamide. ATP + 5-Phosphoribosylamine + Glycine <=> ADP + Orthophosphate + 5'-Phosphoribosylglycinamide (R04144, EC 6.3.4.13). Catalysed by phosphoribosylamine---glycine ligase: purD (A8O29_021280).
- 5'-Phosphoribosylglycinamide <=> 5'-Phosphoribosyl-N-formylglycinamide. 10-Formyltetrahydrofolate + 5'-Phosphoribosylglycinamide <=> Tetrahydrofolate + 5'-Phosphoribosyl-N-formylglycinamide (R04325, EC 2.1.2.2). Catalysed by phosphoribosylglycinamide formyltransferase 1: purN (A8O29_006315).
- 5'-Phosphoribosyl-N-formylglycinamide <=> 2-(Formamido)-N1-(5'-phosphoribosyl)acetamidine. ATP + 5'-Phosphoribosyl-N-formylglycinamide + L-Glutamine + H2O <=> ADP + Orthophosphate + 2-(Formamido)-N1-(5'-phosphoribosyl)acetamidine + L-Glutamate (R04463, EC 6.3.5.3). Catalysed by phosphoribosylformylglycinamidine synthase: purL (A8O29_006055).
- 2-(Formamido)-N1-(5'-phosphoribosyl)acetamidine <=> Aminoimidazole ribotide. ATP + 2-(Formamido)-N1-(5'-phosphoribosyl)acetamidine <=> ADP + Orthophosphate + Aminoimidazole ribotide (R04208, EC 6.3.3.1). Catalysed by phosphoribosylformylglycinamidine cyclo-ligase: purM (A8O29_006320).
- Aminoimidazole ribotide <=> 5-Carboxyamino-1-(5-phospho-D-ribosyl)imidazole. ATP + Aminoimidazole ribotide + HCO3- <=> ADP + Orthophosphate + 5-Carboxyamino-1-(5-phospho-D-ribosyl)imidazole (R07404, EC 6.3.4.18). Catalysed by 5-(carboxyamino)imidazole ribonucleotide synthase: purK (A8O29_017255).
- 5-Carboxyamino-1-(5-phospho-D-ribosyl)imidazole <=> 1-(5-Phospho-D-ribosyl)-5-amino-4-imidazolecarboxylate (R07405, EC 5.4.99.18). Catalysed by 5-(carboxyamino)imidazole ribonucleotide mutase: purE (A8O29_017250).
- 1-(5-Phospho-D-ribosyl)-5-amino-4-imidazolecarboxylate <=> 1-(5'-Phosphoribosyl)-5-amino-4-(N-succinocarboxamide)-imidazole. ATP + 1-(5-Phospho-D-ribosyl)-5-amino-4-imidazolecarboxylate + L-Aspartate <=> ADP + Orthophosphate + 1-(5'-Phosphoribosyl)-5-amino-4-(N-succinocarboxamide)-imidazole (R04591, EC 6.3.2.6). Catalysed by phosphoribosylaminoimidazole-succinocarboxamide synthase: purC (A8O29_006420).
- 1-(5'-Phosphoribosyl)-5-amino-4-(N-succinocarboxamide)-imidazole <=> 1-(5'-Phosphoribosyl)-5-amino-4-imidazolecarboxamide. 1-(5'-Phosphoribosyl)-5-amino-4-(N-succinocarboxamide)-imidazole <=> Fumarate + 1-(5'-Phosphoribosyl)-5-amino-4-imidazolecarboxamide (R04559, EC 4.3.2.2). Catalysed by adenylosuccinate lyase: purB (A8O29_014035).
- 1-(5'-Phosphoribosyl)-5-amino-4-imidazolecarboxamide <=> 1-(5'-Phosphoribosyl)-5-formamido-4-imidazolecarboxamide. 10-Formyltetrahydrofolate + 1-(5'-Phosphoribosyl)-5-amino-4-imidazolecarboxamide <=> Tetrahydrofolate + 1-(5'-Phosphoribosyl)-5-formamido-4-imidazolecarboxamide (R04560, EC 2.1.2.3). Catalysed by phosphoribosylaminoimidazolecarboxamide formyltransferase / IMP cyclohydrolase: purH.
- 5'-Phosphoribosylglycinamide <=> 5'-Phosphoribosyl-N-formylglycinamide. Formate + ATP + 5'-Phosphoribosylglycinamide <=> ADP + Orthophosphate + 5'-Phosphoribosyl-N-formylglycinamide (R06974, EC 6.3.1.21). Catalysed by phosphoribosylglycinamide formyltransferase 2: purT (A8O29_009255).
- (2S,3S)-3-Hydroxy-2-methylbutanoyl-CoA <=> 2-Methylacetoacetyl-CoA. (2S,3S)-3-Hydroxy-2-methylbutanoyl-CoA + NAD+ <=> 2-Methylacetoacetyl-CoA + NADH + H+ (R04203, EC 1.1.1.35). Catalysed by 3-hydroxyacyl-CoA dehydrogenase / enoyl-CoA hydratase / 3-hydroxybutyryl-CoA epimerase: fadJ; 3-hydroxyacyl-CoA dehydrogenase / enoyl-CoA hydratase / 3-hydroxybutyryl-CoA epimerase / enoyl-CoA isomerase: fadB.
- (2S,3S)-3-Hydroxy-2-methylbutanoyl-CoA <=> 2-Methylbut-2-enoyl-CoA. (2S,3S)-3-Hydroxy-2-methylbutanoyl-CoA <=> 2-Methylbut-2-enoyl-CoA + H2O (R04204, EC 4.2.1.17). Catalysed by enoyl-CoA hydratase: A8O29_012305; 3-hydroxyacyl-CoA dehydrogenase / enoyl-CoA hydratase / 3-hydroxybutyryl-CoA epimerase: fadJ; 3-hydroxyacyl-CoA dehydrogenase / enoyl-CoA hydratase / 3-hydroxybutyryl-CoA epimerase / enoyl-CoA isomerase: fadB.
- 2-Octaprenyl-6-methoxy-1,4-benzoquinone <=> 2-Octaprenyl-3-methyl-6-methoxy-1,4-benzoquinone. 2-Octaprenyl-6-methoxy-1,4-benzoquinone + S-Adenosyl-L-methionine <=> 2-Octaprenyl-3-methyl-6-methoxy-1,4-benzoquinone + S-Adenosyl-L-homocysteine (R04990). Catalysed by demethylmenaquinone methyltransferase / 2-methoxy-6-polyprenyl-1,4-benzoquinol methylase: ubiE.
- 2-Octaprenyl-3-methyl-5-hydroxy-6-methoxy-1,4-benzoquinone <=> Ubiquinone-8. 2-Octaprenyl-3-methyl-5-hydroxy-6-methoxy-1,4-benzoquinone + S-Adenosyl-L-methionine <=> Ubiquinone-8 + S-Adenosyl-L-homocysteine (R05614, EC 2.1.1.64). Catalysed by 2-polyprenyl-6-hydroxyphenyl methylase / 3-demethylubiquinone-9 3-methyltransferase: ubiG.
- Links Sinigrin and Sinigrin-6-phosphate. Sinigrin + Protein N(pi)-phospho-L-histidine <=> Sinigrin-6-phosphate + Protein histidine (R13791, EC 2.7.1.-). Catalysed by beta-glucoside PTS system EIICBA component: A8O29_011620, A8O29_017620.
- UDP-glucose <=> D-Glucose 1-phosphate. UTP + D-Glucose 1-phosphate <=> Diphosphate + UDP-glucose (R00289, EC 2.7.7.9). Catalysed by UTP--glucose-1-phosphate uridylyltransferase: galF (A8O29_008095), galU (A8O29_009980).
- D-Fructose <=> D-Fructose 6-phosphate. ATP + D-Fructose <=> ADP + D-Fructose 6-phosphate (R00760, EC 2.7.1.4). Catalysed by fructokinase: mak (A8O29_018040).
- Sucrose <=> D-Fructose. Sucrose + H2O <=> D-Fructose + D-Glucose (R00801, EC 3.2.1.20). Catalysed by alpha-glucosidase: A8O29_015490, malZ (A8O29_017980), A8O29_018430.
- UDP-glucose <=> alpha,alpha'-Trehalose 6-phosphate. UDP-glucose + alpha-D-Glucose 6-phosphate <=> UDP + alpha,alpha'-Trehalose 6-phosphate (R02737, EC 2.4.1.15). Catalysed by trehalose 6-phosphate synthase: otsA (A8O29_008970).
- alpha,alpha'-Trehalose 6-phosphate <=> alpha,alpha-Trehalose. alpha,alpha'-Trehalose 6-phosphate + H2O <=> alpha,alpha-Trehalose + Orthophosphate (R02778, EC 3.1.3.12). Catalysed by trehalose 6-phosphate phosphatase: otsB (A8O29_008965).
- Enzyme N6-(dihydrolipoyl)lysine + NAD+ <=> Enzyme N6-(lipoyl)lysine + NADH + H+ (R07618, EC 1.8.1.4). Catalysed by dihydrolipoyl dehydrogenase: lpdA.
- Sinigrin-6-phosphate + H2O <=> Allyl isothiocyanate + Sulfate + D-Glucose 6-phosphate (R13792, EC 3.2.1.86). Catalysed by 6-phospho-beta-glucosidase: A8O29_004470, A8O29_004730, A8O29_005150, A8O29_006330, A8O29_011625, A8O29_011630, A8O29_015520.

[Other genes on the map]
- glpE (A8O29_002095): thiosulfate sulfurtransferase GlpE [K02439; EC 2.8.1.1]
- plsX (A8O29_014250): phosphate acyltransferase PlsX [K03621; EC 2.3.1.274]
- A8O29_003340: SCP2 domain-containing protein [K24843]

This pathway is Biosynthesis of secondary metabolites - Scandinavium goeteborgense.
KEGG pathway sgoe01110

[Modules complete in this genome]
- Valine/isoleucine biosynthesis, pyruvate => valine / 2-oxobutanoate => isoleucine (M00019)
- Cysteine biosynthesis, serine => cysteine (M00021)
- Shikimate pathway, phosphoenolpyruvate + erythrose-4P => chorismate (M00022)
- Tryptophan biosynthesis, chorismate => tryptophan (M00023)
- Phenylalanine biosynthesis, chorismate => phenylpyruvate => phenylalanine (M00024)
- Riboflavin biosynthesis, plants and bacteria, GTP => riboflavin/FMN/FAD (M00125)
- C10-C20 isoprenoid biosynthesis, bacteria (M00364)
- Histidine biosynthesis, PRPP => histidine (M00026)
- Glyoxylate cycle (M00012)
- Menaquinone biosynthesis, chorismate (+ polyprenyl-PP) => menaquinol (M00116)
- Ubiquinone biosynthesis, prokaryotes, chorismate (+ polyprenyl-PP) => ubiquinol (M00117)
- Pantothenate biosynthesis, valine/L-aspartate => pantothenate (M00119)
- Threonine biosynthesis, aspartate => homoserine => threonine (M00018)
- Heme biosynthesis, plants and bacteria, glutamate => heme (M00121)
- C5 isoprenoid biosynthesis, non-mevalonate pathway (M00096)
- Leucine biosynthesis, 2-oxoisovalerate => 2-oxoisocaproate (M00432)
- Siroheme biosynthesis, glutamyl-tRNA => siroheme (M00846)
- Ubiquinone biosynthesis, O2-independent, prokaryotes, chorismate (+ polyprenyl-PP) => ubiquinol (M00989)
